Riboflavin metabolism in Enterobacter aerogenes EA1509E
Subsystem of Path2Models BMID000000142421, a genome-scale metabolic model of Enterobacter aerogenes EA1509E. It holds 12 reactions and 12 genes.
The model assigns no subsystems; reactions are grouped by the KEGG pathway of their KEGG reaction, so a group may be only a fragment of its pathway. Arrows are two-way because the pipeline did not curate directions.

1. ATP:FMN adenylyltransferase (MNXR55426_i), EC 2.7.7.2
   H(+) + ATP + flavin mononucleotide <-> diphosphate(3-) + FAD  (intracellular)
   Genes: ST548_p5237

2. GTP 7,8-8,9-dihydrolase (diphosphate-forming) (MNXR2835_i), EC 3.5.4.25
   3 H2O + GTP <-> 2 H(+) + diphosphate(3-) + formate + 2,5-diamino-4-hydroxy-6-(5-phosphonatoribosylamino)pyrimidine(3-)  (intracellular)
   Genes: ST548_p7388

3. 2,5-Diamino-6-hydroxy-4-(5-phosphoribosylamino)-pyrimidine 2-aminohydrolase (MNXR1583_i), EC 3.5.4.26
   H(+) + H2O + 2,5-diamino-4-hydroxy-6-(5-phosphonatoribosylamino)pyrimidine(3-) <-> NH4(+) + 5-amino-6-(5-phospho-D-ribosylamino)uracil  (intracellular)
   Genes: ST548_p5589

4. 5-amino-6-(5-phosphoribitylamino)uracil:NADP+ 1'-oxidoreductase (MNXR745_i), EC 1.1.1.193
   H(+) + 5-amino-6-(5-phospho-D-ribosylamino)uracil + NADPH <-> 5-amino-6-(5-phospho-D-ribitylamino)uracil + NADP(+)  (intracellular)
   Genes: ST548_p5589

5. FMNH2:NADP+ oxidoreductase (MNXR55424_i), EC 1.5.1.-, 1.5.1.29, 1.5.1.38, 1.5.1.39
   2 H(+) + flavin mononucleotide + NADPH <-> FMNH2 + NADP(+)  (intracellular)
   Genes: ST548_p6155 or ST548_p4666

6. FMNH2:NAD+ oxidoreductase (MNXR55427_i), EC 1.5.1.-, 1.5.1.29, 1.5.1.39, 1.5.1.41, 1.5.1.42
   2 H(+) + NADH(2-) + flavin mononucleotide <-> FMNH2 + NAD(+)  (intracellular)
   Genes: ST548_p4666 or ST548_p6155

7. D-ribulose 5-phosphate formate-lyase (L-3,4-dihydroxybutan-2-one 4-phosphate-forming) (MNXR55201_i), EC 4.1.99.12
   H(+) + 1-deoxy-L-glycero-tetrulose 4-phosphate + formate <-> D-ribulose 5-phosphate(2-)  (intracellular)
   Genes: ST548_p3793

8. riboflavin-5-phosphate phosphohydrolase (acid optimum) (MNXR54973_i), EC 3.1.3.-, 3.1.3.2
   H2O + flavin mononucleotide <-> riboflavin + phosphate  (intracellular)
   Genes: ST548_p3578 or ST548_p3602 or ST548_p4760 or ST548_p7460

9. ATP:riboflavin 5'-phosphotransferase (MNXR55877_i), EC 2.7.1.26
   H(+) + flavin mononucleotide + ADP <-> riboflavin + ATP  (intracellular)
   Genes: ST548_p5237

10. 6,7-Dimethyl-8-(1-D-ribityl)lumazine:6,7-dimethyl-8-(1-D-ribityl)lumazine 2,3-butanediyltransferase (MNXR4584_i), EC 2.5.1.9
   H(+) + riboflavin + 5-amino-6-(D-ribitylamino)uracil <-> H(+) + 2 6,7-dimethyl-8-(1-D-ribityl)lumazine  (intracellular)
   Genes: ST548_p6719

11. 5-amino-6-(D-ribitylamino)uracil butanedionetransferase (MNXR55878_i), EC 2.5.1.78, 2.5.1.9
   H(+) + 6,7-dimethyl-8-(1-D-ribityl)lumazine + 2 H2O + phosphate <-> H(+) + 1-deoxy-L-glycero-tetrulose 4-phosphate + 5-amino-6-(D-ribitylamino)uracil  (intracellular)
   Genes: ST548_p5590

12. CTP:riboflavin 5'-phosphotransferase (MNXR57281_i), EC 2.7.1.161
   H(+) + CDP + flavin mononucleotide <-> riboflavin + CTP(3-)  (intracellular)
   Genes: ST548_p5237